One subsystem of Enterobacter-Hormaechei (paromita98/RECONSTRUCTION-OF-GENOME-SCALE-METABOLIC-MODEL), a genome-scale metabolic model of Enterobacter hormaechei: 12 reactions and 7 genes.

1. 4-Hydroxybenzaldehyde:NADP+ oxidoreductase, EC 1.2.1.7
   H2O + NADP + p-Hydroxybenzaldehyde <=> 2 H+ + NADPH + 4-Hydroxybenzoate  (cytosol)
   KEGG R01294; MetaNetX MNXR106904

2. benzaldehyde:NADP+ oxidoreductase, EC 1.2.1.7
   H2O + NADP + Benzaldehyde <=> 2 H+ + NADPH + Benzoate  (cytosol)
   KEGG R01420; MetaNetX MNXR106982

3. Phenylethylalcohol:NAD+ oxidoreductase, EC 1.1.1.1
   NAD + 2-phenylethanol <=> H+ + NADH + alpha-Tolualdehyde  (cytosol)
   Genes: NZ_CP035385_1_2650316_2652928 or NZ_CP035385_1_4024958_4026064
   KEGG R02611; MetaNetX MNXR95722

4. Gentisate:oxygen 1,2-oxidoreductase (decyclizing), EC 1.13.11.4
   O2 + Gentisate => H+ + Maleylpyruvate  (cytosol)

5. (R)-2-Methylmalate hydro-lyase, EC 4.2.1.35
   D-Citramalate <=> H2O + Citraconate  (cytosol)
   Genes: NZ_CP035385_1_705247_704660 and NZ_CP035385_1_706664_705273
   KEGG R03896; MetaNetX MNXR108509

6. 4-Hydroxyphenylethanol:NAD+ oxidoreductase, EC 1.1.1.1
   NAD + Tyrosol <=> H+ + NADH + 4-Hydroxyphenylacetaldehyde  (cytosol)
   Genes: NZ_CP035385_1_2650316_2652928 or NZ_CP035385_1_4024958_4026064
   KEGG R04304; MetaNetX MNXR108795

7. p-Methylbenzaldehyde:NADP+ oxidoreductase, EC 1.2.1.28
   H2O + NADP + p-Tolualdehyde <=> 2 H+ + NADPH + Toluate  (cytosol)
   Genes: NZ_CP035385_1_2208910_2210385 or NZ_CP035385_1_2338123_2339532 or NZ_CP035385_1_571701_573122
   KEGG R05289; MetaNetX MNXR109459

8. Benzaldehyde dehydrogenase, EC 1.2.1.7
   H2O + NAD + p-Tolualdehyde <=> 2 H+ + NADH + Toluate  (cytosol)
   MetaNetX MNXR95031

9. rxn03934, EC 1.2.1.28
   H2O + NADP + o-Tolualdehyde <=> 2 H+ + NADPH + o-Toluate  (cytosol)
   Genes: NZ_CP035385_1_2208910_2210385 or NZ_CP035385_1_2338123_2339532 or NZ_CP035385_1_571701_573122
   KEGG R05663; MetaNetX MNXR109745

10. rxn03935, EC 1.2.1.28
   H2O + NADP + m-Tolualdehyde <=> 2 H+ + NADPH + m-toluate  (cytosol)
   Genes: NZ_CP035385_1_2208910_2210385 or NZ_CP035385_1_2338123_2339532 or NZ_CP035385_1_571701_573122
   KEGG R05664; MetaNetX MNXR109746

11. Benzaldehyde dehydrogenase, EC 1.2.1.7
   H2O + NAD + m-Tolualdehyde <=> 2 H+ + NADH + m-toluate  (cytosol)
   MetaNetX MNXR94915

12. 3-hydroxybenzaldehyde:NADP+ oxidoreductase, EC 1.2.1.7
   H2O + NADP + 3-Hydroxybenzaldehyde <=> 2 H+ + NADPH + 3-Hydroxybenzoate  (cytosol)
   KEGG R07666; MetaNetX MNXR111261

Genes: NZ_CP035385_1_2650316_2652928, NZ_CP035385_1_4024958_4026064, NZ_CP035385_1_705247_704660, NZ_CP035385_1_706664_705273, NZ_CP035385_1_2208910_2210385, NZ_CP035385_1_2338123_2339532, NZ_CP035385_1_571701_573122

Subsystem: 2,5-xylenol and 3,5-xylenol degradation